Path2Models BMID000000140394: Nitrogen metabolism
Organism: Heliobacterium modesticaldum (strain ATCC 51547 / Ice1)
16 reactions and 30 genes.
The model assigns no subsystems; reactions are grouped by the KEGG pathway of their KEGG reaction, so a group may be only a fragment of its pathway. Arrows are two-way because the pipeline did not curate directions.

- H(+) + L-glutamine zwitterion + ADP + phosphate ⇌ NH4(+) + ATP + L-glutamate in the intracellular. L-Glutamate:ammonia ligase (ADP-forming) (EC 6.3.1.2), encoded by HM1_2353 or MetaCyc_GI46_2345_MONOMER.
- H(+) + 2-oxoglutarate + L-glutamine zwitterion + NADPH ⇌ NADP(+) + 2 L-glutamate in the intracellular. L-Glutamate:NADP+ oxidoreductase (transaminating) (EC 1.4.1.13), encoded by HM1_0290 or HM1_0999 or HM1_1039 or HM1_1327 or HM1_1642 or HM1_0486 or MetaCyc_GI46_930_MONOMER or MetaCyc_GI46_932_MONOMER or MetaCyc_GI46_970_MONOMER or MetaCyc_GI46_2645_MONOMER.
- H(+) + NADH(2-) + 2-oxoglutarate + L-glutamine zwitterion ⇌ NAD(+) + 2 L-glutamate in the intracellular. L-glutamate:NAD+ oxidoreductase (transaminating) (EC 1.4.1.14), encoded by HM1_0290 or HM1_0999 or HM1_1039 or HM1_1327 or HM1_1642 or HM1_0486 or MetaCyc_GI46_2645_MONOMER.
- 2 H(+) + 2 reduced ferredoxin + 2-oxoglutarate + L-glutamine zwitterion ⇌ 2 oxidized ferredoxin + 2 L-glutamate in the intracellular. L-glutamate:ferredoxin oxidoreductase (transaminating) (EC 1.4.7.1), encoded by HM1_1037 or MetaCyc_GI46_2645_MONOMER.
- 8 H(+) + 8 reduced ferredoxin + 16 H2O + 16 ATP + dinitrogen ⇌ 2 NH4(+) + 8 oxidized ferredoxin + 16 ADP + 16 phosphate + H2 in the intracellular. reduced ferredoxin:dinitrogen oxidoreductase (ATP-hydrolysing) (EC 1.18.6.1), encoded by HM1_0864 or HM1_0865 or HM1_0866.
- 7 H(+) + nitrite + 6 reduced ferredoxin ⇌ NH4(+) + 6 oxidized ferredoxin + 2 H2O in the intracellular. Ammonia:ferredoxin oxidoreductase (EC 1.7.7.1), encoded by HM1_0426 or HM1_0427 or HM1_0433.
- 2 H(+) + NADH(2-) + hydroxylamine ⇌ NH4(+) + H2O + NAD(+) in the intracellular. ammonia:NAD+ oxidoreductase (EC 1.7.1.10, 1.7.99.1), encoded by HM1_0198 or MetaCyc_GI46_585_MONOMER.
- 5 H(+) + 3 NADH(2-) + nitrite ⇌ NH4(+) + 2 H2O + 3 NAD(+) in the intracellular. NIRBD-RXN.c (EC 1.6.6.-, 1.7.1.4), encoded by HM1_0433 or HM1_0426 or HM1_0427.
- H2O + NAD(+) + L-glutamate ⇌ H(+) + NADH(2-) + NH4(+) + 2-oxoglutarate in the intracellular. L-glutamate:NAD+ oxidoreductase (deaminating) (EC 1.4.1.2, 1.4.1.3, 1.4.1.4), encoded by HM1_0290 or HM1_0999 or HM1_1039 or HM1_1327 or HM1_1642.
- H2O + NADP(+) + L-glutamate ⇌ H(+) + NH4(+) + 2-oxoglutarate + NADPH in the intracellular. L-Glutamate:NADP+ oxidoreductase (deaminating) (EC 1.4.1.13, 1.4.1.2, 1.4.1.3, 1.4.1.4), encoded by HM1_0290 or HM1_0999 or HM1_1039 or HM1_1327 or HM1_1642 or MetaCyc_GI46_930_MONOMER or MetaCyc_GI46_932_MONOMER or MetaCyc_GI46_970_MONOMER or MetaCyc_GI46_2645_MONOMER.
- 6 H(+) + nitrite + 6 ferrocytochrome c ⇌ NH4(+) + 2 H2O + 6 ferricytochrome c in the intracellular. ammonia:ferricytochrome-c oxidoreductase (EC 1.7.2.2), encoded by HM1_0426 or HM1_0427 or HM1_0433.
- 5 H(+) + nitrite + 3 NADPH ⇌ NH4(+) + 2 H2O + 3 NADP(+) in the intracellular. Nitrite reductase (NAD(P)H) (EC 1.7.1.4), encoded by HM1_0433 or HM1_0426 or HM1_0427 or MetaCyc_GI46_350_MONOMER or MetaCyc_GI46_356_MONOMER.
- H2O + ATP + 6 a reduced flavodoxin + dinitrogen ⇌ 2 NH4(+) + 6 an oxidized flavodoxin + ADP + phosphate in the intracellular. Reduced flavodoxin:dinitrogen oxidoreductase (ATP-hydrolysing) (EC 1.19.6.1), encoded by HM1_0864 or HM1_0865 or HM1_0866.
- 3 H(+) + carbamoyl phosphate(2-) + 2 ADP + phosphate ⇌ CO(2) + NH4(+) + H2O + 2 ATP in the intracellular. Carbon-dioxide:ammonia ligase (ADP-forming,carbamate-phosphorylating) (EC 6.3.4.16), encoded by HM1_2643 or MetaCyc_GI46_1427_MONOMER or MetaCyc_GI46_1428_MONOMER or MetaCyc_GI46_2101_MONOMER or MetaCyc_GI46_2102_MONOMER.
- H(+) + bicarbonate ⇌ CO(2) + H2O in the intracellular. carbonate hydro-lyase (carbon-dioxide-forming) (EC 1.6.5.4, 4.2.1.1), encoded by HM1_0976 or MetaCyc_GI46_993_MONOMER.
- ATP + carbamate ⇌ carbamoyl phosphate(2-) + ADP in the intracellular. ATP:carbamate phosphotransferase (EC 2.7.2.2, 6.3.4.16), encoded by HM1_2643.